Salmonella typhimurium LT2 (ModelSEED/ProjectNotebooks), a genome-scale metabolic model of Salmonella enterica subsp. enterica serovar Typhimurium str. LT2: subsystems with one or two reactions
The model file names no subsystems; reactions are grouped by the subsystem or pathway that their identifiers have in BiGG, VMH, KEGG or MetaCyc, so a group may be only a fragment of its pathway.

Lipoic acid metabolism
- Lipoate + ATP + H+ ⇌ Lipoyl-AMP + PPi in the cytosol. ATP:lipoate adenylyltransferase (EC 2.7.7.63), encoded by peg_4401.

enterobacterial common antigen biosynthesis
- Undecaprenylphosphate + UDP-N-acetylglucosamine ⇌ UMP + Undecaprenyl diphospho N-acetyl-glucosamine in the cytosol. UDP-N-acetylglucosamine:undecaprenylphosphate N-acetylglucosamine -1-phosphate transferase (EC 2.7.8.33), encoded by peg_3782.

Synthesis and degradation of ketone bodies
- HMG-CoA ⇌ Acetoacetate + Acetyl-CoA in the cytosol. (S)-3-Hydroxy-3-methylglutaryl-CoA acetoacetate-lyase (EC 4.1.3.4), encoded by peg_3011.

Phosphonate and phosphinate metabolism
- Ciliatine + Pyruvate ⇌ L-Alanine + Phosphonoacetaldehyde in the cytosol. (2-Aminoethyl)phosphonate:pyruvate aminotransferase (EC 2.6.1.37), encoded by peg_416.
- H2O + Phosphonoacetaldehyde → Phosphate + Acetaldehyde in the cytosol. 2-Phosphonoacetaldehyde phosphonohydrolase (EC 3.11.1.1), encoded by peg_417.

Taurine and hypotaurine metabolism
- Phosphate + Acetyl-CoA + H+ ⇌ CoA + Acetylphosphate in the cytosol. Acetyl-CoA:orthophosphate acetyltransferase (EC 2.3.1.8), encoded by peg_2261.
- Acetate + ATP + H+ ⇌ ADP + Acetylphosphate in the cytosol. ATP:acetate phosphotransferase (EC 2.7.2.1, 2.7.2.15), encoded by peg_3132 or peg_2260.

Cyanoamino acid metabolism
- L-Glutamate + L-3-Cyanoalanine ⇌ H2O + gamma-Glutamyl-beta-cyanoalanine in the cytosol. (5-Glutamyl)-peptide:amino-acid 5-glutamyltransferase (EC 2.3.2.2), encoded by peg_3428.

Butanoate metabolism
- 4-Hydroxybutanoate + Acetyl-CoA ⇌ Acetate + 4-Hydroxybutyryl-CoA in the cytosol. acetyl-CoA: 4-hydroxybutanoate CoA transferase (EC 2.8.3.-), encoded by peg_3009.
- Acetate + Butyryl-CoA ⇌ Acetyl-CoA + Butyrate in the cytosol. Butanoyl-CoA:acetate CoA-transferase (EC 2.8.3.8), encoded by peg_1314.

aerobic respiration I (cytochrome c)
- NADH + Ubiquinone-8 + H+ → Ubiquinol-8 + NAD in the cytosol. NADH dehydrogenase (ubiquinone-8 ) (EC 1.6.5.2, 1.6.5.3, 1.6.5.9), encoded by peg_1172.
- Ubiquinone-8 + Succinate ⇌ Ubiquinol-8 + Fumarate in the cytosol. succinate dehydrogenase (irreversible) (EC 1.3.5.1, 1.3.99.1), encoded by peg_705 or peg_4177 or peg_706 or peg_4178 or peg_707 or peg_4179 or peg_708 or peg_4180.

Biosynthesis of siderophore group nonribosomal peptides
- H2O + Isochorismate → 2,3-Dihydro-2,3-dihydroxybenzoate_C7H7O4 + Pyruvate in the cytosol. Isochorismate pyruvate-hydrolase (EC 3.3.2.1), encoded by peg_577.
- 2,3-Dihydro-2,3-dihydroxybenzoate_C7H7O4 + NAD ⇌ NADH + 2,3-Dihydroxybenzoate + H+ in the cytosol. 2,3-dihydro-2,3-dihydroxybenzoate:NAD+ oxidoreductase (EC 1.3.1.28), encoded by peg_578.

ophiobolin F biosynthesis
- Geranylgeranyl diphosphate + Isopentenyldiphosphate → PPi + pendp in the cytosol. GGTT (EC 2.5.1.81), encoded by peg_3191.

superpathway of methylglyoxal degradation
- D-Lactate + Ubiquinone-8 ⇌ Ubiquinol-8 + Pyruvate in the cytosol. D-lactate dehydrogenase (EC 1.1.-.-, 1.1.2.4, 1.1.5.-), encoded by peg_2093.

superpathway of histidine, purine, and pyrimidine biosynthesis
- Ubiquinone-8 + S-Dihydroorotate → Ubiquinol-8 + Orotate in the cytosol. dihydoorotic acid dehydrogenase (quinone8) (EC 1.3.3.1, 1.3.5.2), encoded by peg_1025.

D-Alanine metabolism
- L-Alanine ⇌ D-Alanine in the cytosol. L-Alanine racemase (EC 5.1.1.1), encoded by peg_4085 or peg_1743.
- 2 D-Alanine + ATP → Phosphate + Ala-Ala + ADP + H+ in the cytosol. D-AlanineD-Alanine ligase (ADP-forming) (EC 6.3.2.4), encoded by peg_366 or peg_128.

superpathway of phospholipid biosynthesis I (bacteria)
- Glycerol-3-phosphate + strcoa → CoA + 1-octadecanoyl-sn-glycerol 3-phosphate in the cytosol. stearoyl-glycerol-3-phosphate O-acyltransferase (EC 2.3.1.15), encoded by peg_1153 or peg_3098 or peg_4073.

long-chain fatty acid activation
- CoA + ATP + Myristic acid + H+ → AMP + Myristoyl-CoA + PPi in the cytosol. fatty-acid--CoA ligase (tetradecanoate) (EC 6.2.1.3), encoded by peg_1759 or peg_1307.
- CoA + ocdca + ATP + H+ → AMP + strcoa + PPi in the cytosol. fatty-acid--CoA ligase (octadecanoate) (EC 6.2.1.3), encoded by peg_1759 or peg_1307.

Butirosin and neomycin biosynthesis
- NADPH + FMN + H+ → flavin_mononucleotide reduced_C17H22N4O9P + NADP in the cytosol. FMNH2:NADP+ oxidoreductase (EC 1.5.1.-, 1.5.1.29, 1.5.1.38), encoded by peg_837.

sedoheptulose bisphosphate bypass
- ATP + Sedoheptulose7-phosphate ⇌ Sedoheptulose 1,7-bisphosphate + ADP in the cytosol. ATP:Sedoheptulose 7-phosphate 1-phosphotransferase (EC 2.7.1.11), encoded by peg_3916.

(aminomethyl)phosphonate degradation
- H2O + PPi → 2 Phosphate + 2 H+ in the cytosol. Pyrophosphate phosphohydrolase (EC 3.6.1.1), encoded by peg_4248.

Carbon fixation in photosynthetic organisms
- Sedoheptulose 1,7-bisphosphate ⇌ D-Erythrose4-phosphate + Glycerone-phosphate in the cytosol. Sedoheptulose 1,7-bisphosphate D-glyceraldehyde-3-phosphate-lyase (EC 4.1.2.-, 4.1.2.13), encoded by peg_2066 or peg_2961.
- D-fructose-6-phosphate + Glyceraldehyde3-phosphate ⇌ D-Xylulose5-phosphate + D-Erythrose4-phosphate in the cytosol. D-Fructose 6-phosphate:D-glyceraldehyde-3-phosphate glycolaldehyde (EC 2.2.1.1), encoded by peg_2264 or peg_2263 or peg_2969 or peg_2390.

aminopropanol phosphate biosynthesis II
- L-2-Amino-acetoacetate + H+ → Aminoacetone + CO2 in the cytosol. L-2-amino-3-oxobutanoate decarboxylation (spontaneous), spontaneous (no gene).

L-lysine biosynthesis I
- L-Aspartate4-semialdehyde + Pyruvate → 2 H2O + Dihydrodipicolinate + H+ in the cytosol. L-Aspartate-4-semialdehyde hydro-lyase (adding pyruvate and (EC 4.2.1.52), encoded by peg_2405.

Tropane, piperidine and pyridine alkaloid biosynthesis
- 2-Aminoadipate 6-semialdehyde → H2O + delta1-Piperideine-6-L-carboxylate + H+ in the cytosol. 2-Aminoadipate 6-semialdehyde (EC 1.4.1.18), spontaneous (no gene).

rubber biosynthesis
- Isopentenyldiphosphate + Farnesyldiphosphate → trans,trans,cis-Geranylgeranyl diphosphate + PPi in the cytosol. Farnesyl diphosphate:Isopentenyl diphosphate farnesyl transferase (EC 2.5.1.-), encoded by peg_219.

choline-O-sulfate degradation
- H2O + Choline sulfate → Choline + Sulfate + H+ in the cytosol. Choline sulfate sulfohydrolase (EC 3.1.6.6), encoded by peg_83.

molybdenum cofactor biosynthesis
- H2O [cytosol] + ATP [cytosol] + Molybdate [extracellular space] → Molybdate [cytosol] + Phosphate [cytosol] + ADP [cytosol] + H+ [cytosol]. molybdate transport via ABC system (EC 3.6.3.29, 3.A.1.8.-), encoded by peg_750 and peg_749 and peg_748.

pyruvate to cytochrome bo oxidase electron transfer
- H2O + Ubiquinone-8 + Pyruvate → Ubiquinol-8 + Acetate + CO2 in the cytosol. pyruvate oxidase (EC 1.2.2.2, 1.2.5.1), encoded by peg_902.

Naphthalene degradation
- Succinyl-CoA + Naphthyl-2-methyl-succinic acid ⇌ Succinate + Naphthyl-2-methyl-succinyl-CoA in the cytosol. rxn04713 (EC 2.8.3.-), encoded by peg_1314.

L-carnitine degradation I
- Carnitine [extracellular space] + gamma-butyrobetaine_C7H15NO2 [cytosol] ⇌ gamma-butyrobetaine_C7H15NO2 [extracellular space] + Carnitine [cytosol]. Carnitine/butyrobetaine antiporter, encoded by peg_74.

Lipid A-core biosynthesis (E. coli K-12)
- kdo2-lipid a + ADP-L-glycero-D-manno-heptose ⇌ heptosyl-kdo2-lipidA + ADP in the cytosol. heptosyltransferase I (LPS core synthesis) (EC 2.4.-.-), encoded by peg_3588.
- heptosyl-kdo2-lipidA + ADP-L-glycero-D-manno-heptose ⇌ heptosyl-heptosyl-kdo2-lipidA + ADP in the cytosol. heptosyltransferase II (LPS core synthesis) (EC 2.-.-.-), encoded by peg_3587.

superpathway of purine nucleotides de novo biosynthesis II
- Formate + ATP + GAR → Phosphate + ADP + N-Formyl-GAR + H+ in the cytosol. glycinamide ribonucleotide transformylase (EC 2.1.2.-), encoded by peg_1823.

glycerol-3-phosphate to cytochrome bo oxidase electron transfer
- Glycerol-3-phosphate + Ubiquinone-8 → Ubiquinol-8 + Glycerone-phosphate in the cytosol. glycerol-3-phosphate dehydrogenase (ubiquinone-8) (EC 1.1.5.3, 1.1.99.5), encoded by peg_2207 or peg_2209 or peg_3405 or peg_2208.
- Glycerol-3-phosphate + 2-Demethylmenaquinone 8 → 2-Demethylmenaquinol 8 + Glycerone-phosphate in the cytosol. glycerol-3-phosphate dehydrogenase (demethylmenaquinone-8) (EC 1.1.5.3, 1.1.99.5), encoded by peg_2207 or peg_2209 or peg_3405 or peg_2208.

trehalose biosynthesis I
- D-glucose-6-phosphate + UDP-glucose ⇌ UDP + Trehalose 6-phosphate in the cytosol. UDPglucose:D-glucose-6-phosphate 1-alpha-D-glucosyltransferase (EC 2.4.1.15), encoded by peg_1867.

pentose phosphate pathway (oxidative branch) I
- D-glucose-6-phosphate + NADP ⇌ 6-phospho-D-glucono-1-5-lactone + NADPH + H+ in the cytosol. D-Glucose-6-phosphate:NADP+ 1-oxoreductase (EC 1.1.1.363, 1.1.1.49), encoded by peg_1826.

pyruvate fermentation to hexanol (engineered)
- NADH + (2E)-Hexenoyl-CoA + H+ → NAD + Hexanoyl-CoA in the cytosol. acyl-CoA dehydrogenase (hexanoyl-CoA) (EC 1.3.1.44), encoded by peg_299.

superoxide radicals degradation
- 2 O2- → O2 + H2O2 in the cytosol. Superoxide:superoxide oxidoreductase (EC 1.15.1.1), encoded by peg_1385 or peg_3909.

S-adenosyl-L-methionine cycle I
- S-Ribosylhomocysteine ⇌ 4-5-dihydroxy-2-3-pentanedione + Homocysteine in the cytosol. S-(5-deoxy-D-ribos-5-yl)-L-homocysteine homocysteine-lyase (EC 4.4.1.21), encoded by peg_2720.

superpathway of (Kdo)2-lipid A biosynthesis
- D-Arabinose5-phosphate ⇌ D-Ribulose5-phosphate in the cytosol. D-Arabinose-5-phosphate ketol-isomerase (EC 5.3.1.13), encoded by peg_3201.

Carbon fixation pathways in prokaryotes
- FAD + Succinate ⇌ FADH2 + Fumarate in the cytosol. Succinate:(acceptor) oxidoreductase (EC 1.3.99.1), encoded by peg_705 or peg_4177 or peg_706 or peg_4178 or peg_707 or peg_4179 or peg_708 or peg_4180.

glucose and glucose-1-phosphate degradation
- H2O + Glucose-1-phosphate → Phosphate + D-Glucose + H+ in the cytosol. D-Glucose-1-phosphate phosphohydrolase (EC 3.1.3.10), encoded by peg_1083.

ATP biosynthesis
- 4 H+ [extracellular space] + Phosphate [cytosol] + ADP [cytosol] ⇌ H2O [cytosol] + ATP [cytosol] + 3 H+ [cytosol]. ATP synthase (four protons for one ATP) (EC 3.6.3.14, 7.1.2.2), encoded by peg_3740 and peg_3741 and peg_3742 and peg_3743 and peg_3737 and peg_3738 and peg_3739 and peg_3744 and peg_3745.

glycerol degradation I
- Glycerol [cytosol] ⇌ Glycerol [extracellular space]. glycerol transport in/out via diffusion reversible, encoded by peg_3941.

1,3-propanediol biosynthesis (engineered)
- H+ [extracellular space] + D-Glucose [extracellular space] ⇌ D-Glucose [cytosol] + H+ [cytosol]. D-glucose transport in via proton symport, encoded by peg_3666.